Path2Models BMID000000141086: Biosynthesis of unsaturated fatty acids
Organism: Thermoanaerobacter pseudethanolicus (strain ATCC 33223 / 39E)
6 reactions and 6 genes.
The model assigns no subsystems; reactions are grouped by the KEGG pathway of their KEGG reaction, so a group may be only a fragment of its pathway. Arrows are two-way because the pipeline did not curate directions.

- H2O + (2E)-Octadecenoyl-[acp] <=> 3-Hydroxyoctadecanoyl-[acp] in the intracellular. R07764 (EC 4.2.1.134), encoded by Teth39_2089. KEGG R07764.
- H(+) + 3-Oxostearoyl-[acp] + NADPH <=> 3-Hydroxyoctadecanoyl-[acp] + NADP(+) in the intracellular. R07763 (EC 1.1.1.100), encoded by Teth39_1287 or Teth39_2190. KEGG R07763.
- H(+) + 3-oxooctadecanoyl-CoA(4-) + NADPH <=> 3-hydroxyoctadecanoyl-CoA(4-) + NADP(+) in the intracellular. R07759 (EC 1.1.1.-, 1.1.1.211, 1.1.1.330), encoded by Teth39_1287 or Teth39_2190. KEGG R07759.
- CO(2) + 3-Oxostearoyl-[acp] + holo-[acyl-carrier protein] <=> carboxyacetyl-[acyl-carrier protein] + palmitoyl-[acyl-carrier protein] in the intracellular. R07762 (EC 2.3.1.179, 2.3.1.199, 2.3.1.41), encoded by Teth39_1285. KEGG R07762.
- H(+) + NADH(2-) + (2E)-Octadecenoyl-[acp] <=> Octadecanoyl-[acyl-carrier protein] + NAD(+) in the intracellular. R07765 (EC 1.3.1.93), encoded by Teth39_1289. KEGG R07765.
- H2O + palmitoyl-CoA <=> H(+) + palmitate + CoA in the intracellular. Palmitoyl-CoA hydrolase (EC 3.1.2.2, 3.1.2.22), encoded by Teth39_0579. KEGG R01274.